# Cardiolipin Biosynthesis CL(i-16:0/i-16:0/20:0/22:0) (PW466921)

Organism: Homo sapiens
Category: Metabolic

## Summary
Cardiolipin (CL) is an important component of the inner mitochondrial membrane where it constitutes about 20% of the total lipid composition. It is essential for the optimal function of numerous enzymes that are involved in mitochondrial energy metabolism (Wikipedia). Cardiolipin biosynthesis occurs mainly in the mitochondria, but there also exists an alternative synthesis route for CDP-diacylglycerol that takes place in the endoplasmic reticulum. This second route may supplement this pathway. All membrane-localized enzymes are coloured dark green in the image. First, dihydroxyacetone phosphate (or glycerone phosphate) from glycolysis is used by the cytosolic enzyme glycerol-3-phosphate dehydrogenase [NAD(+)] to synthesize sn-glycerol 3-phosphate. Second, the mitochondrial outer membrane enzyme glycerol-3-phosphate acyltransferase esterifies an acyl-group to the sn-1 position of sn-glycerol 3-phosphate to form 1-acyl-sn-glycerol 3-phosphate (lysophosphatidic acid or LPA). Third, the enzyme 1-acyl-sn-glycerol-3-phosphate acyltransferase converts LPA into phosphatidic acid (PA or 1,2-diacyl-sn-glycerol 3-phosphate) by esterifying an acyl-group to the sn-2 position of the glycerol backbone. PA is then transferred to the inner mitochondrial membrane to continue cardiolipin synthesis. Fourth, magnesium-dependent phosphatidate cytidylyltransferase catalyzes the conversion of PA into CDP-diacylglycerol. Fifth, CDP-diacylglycerol--glycerol-3-phosphate 3-phosphatidyltransferase synthesizes phosphatidylglycerophosphate (PGP). Sixth, phosphatidylglycerophosphatase and protein-tyrosine phosphatase dephosphorylates PGP to form phosphatidylglycerol (PG). Last, cardiolipin synthase catalyzes the synthesis of cardiolipin by transferring a phosphatidyl group from a second CDP-diacylglycerol to PG. It requires a divalent metal cation cofactor.

## Reactions among these elements
1. Dihydroxyacetone phosphate + NADH => Glycerol 3-phosphate + NAD; catalyst: Glycerol-3-phosphate dehydrogenase [NAD(+)], cytoplasmic (GPD1)

## Proteins
Glycerol-3-phosphate dehydrogenase [NAD(+)], cytoplasmic (GPD1, P21695); 1-Acyl-sn-glycerol-3-phosphate acyltransferase epsilon (AGPAT5, Q9NUQ2); Phosphatidate cytidylyltransferase 2 (CDS2, O95674); CDP-diacylglycerol--glycerol-3-phosphate 3-phosphatidyltransferase, mitochondrial (PGS1, Q32NB8); Phosphatidylglycerophosphatase and protein-tyrosine phosphatase 1 (PTPMT1, Q8WUK0); Cardiolipin synthase (CRLS1, Q9UJA2); Glycerol-3-phosphate acyltransferase

## Genes in the diagram
GPAM

## Metabolites
CDP-DG(20:0/22:0); CDP-DG(i-16:0/i-16:0); Coenzyme A; Cytidine monophosphate; Cytidine triphosphate; Dihydroxyacetone phosphate; Glycerol 3-phosphate; Hydrogen Ion; Isohexadecanoyl-CoA; NAD; NADH; PG(16:0/16:0); Phosphate; Pyrophosphate; Water

## References
PMID 16678169, PMID 21173190, PMID 22409430, PMID 18238778, PMID 16460752